One subsystem of AGORA2 Enterococcus faecalis B4411, a genome-scale metabolic model of Enterococcus faecalis B4411, version 2.01: 4 reactions and 4 genes.

1. Acetoacetyl Coenzyme A:Acetate Coa-Transferase, EC 6.2.1.16
   Acetoacetate + ATP + CoA → Acetoacetyl-CoA + AMP + Diphosphate  (cytosol)
   Genes: SQI_RS08000 and unknown gene

2. 2-Oxobutanoate formate lyase, EC 2.3.1.54
   2-Oxobutanoate + CoA → Formate + Propanoyl-CoA  (cytosol)
   Genes: SQI_RS13645

3. Phosphate acetyltransferase, EC 2.3.1.8
   phosphate + Propanoyl-CoA → CoA + Propanoyl phosphate  (cytosol)
   Genes: SQI_RS10345

4. Propionate kinase, EC 2.7.2.1
   ADP + Propanoyl phosphate ⇌ ATP + Propionate  (cytosol)
   Genes: SQI_RS15375

Subsystem: Propanoate metabolism